0_base (AuReMe/MeneVal): superpathway of branched chain amino acid biosynthesis
Organism: an organism or community that the file does not name
16 reactions and 19 genes.
The model file names no subsystems; reactions are grouped by the subsystem or pathway that their identifiers have in BiGG, VMH, KEGG or MetaCyc, so a group may be only a fragment of its pathway.

1. 3-isopropylmalate dehydrogenase
   (2R,3S)-3-isopropylmalate + NAD+ => NADH + (2S)-2-isopropyl-3-oxosuccinate + H+  (cytosol)
   Genes: (c3361) or (c0090)

2. 2-Oxo-4-methyl-3-carboxypentanoate decarboxylation
   H+ + (2S)-2-isopropyl-3-oxosuccinate => 4-methyl-2-oxopentanoate + CO2  (cytosol)

3. Branched-chain amino acid aminotransferase
   L-leucine + 2-oxoglutarate <=> L-glutamate + 4-methyl-2-oxopentanoate  (cytosol)
   Genes: c4692

4. Branched-chain amino acid aminotransferase
   2-oxoglutarate + L-isoleucine <=> (3S)-3-methyl-2-oxopentanoate + L-glutamate  (cytosol)
   Genes: c4692

5. Acetolactate synthase isozyme III
   2 pyruvate + H+ => CO2 + (S)-2-acetolactate  (cytosol)
   Genes: (c0095) or (c4690) or (c0096) or (c4691) or (c4596) or (c4595)

6. Ketol-acid reductoisomerase
   H+ + (S)-2-acetolactate + NADPH => NADP+ + (2R)-2,3-dihydroxy-3-methylbutanoate  (cytosol)
   Genes: c4696

7. Dihydroxy-acid dehydratase
   (2R)-2,3-dihydroxy-3-methylbutanoate => 3-methyl-2-oxobutanoate + H2O  (cytosol)
   Genes: c4693

8. 2-isopropylmalate synthase
   acetyl-CoA + 3-methyl-2-oxobutanoate + H2O => (2S)-2-isopropylmalate + CoA + H+  (cytosol)
   Genes: c0091

9. 3-isopropylmalate dehydratase
   H2O + 2-isopropylmaleate <=> (2S)-2-isopropylmalate  (cytosol)
   Genes: (c0089) or (c0087)

10. L-serine dehydratase 1
   L-threonine => (2Z)-2-aminobut-2-enoate + H2O + H+  (cytosol)
   Genes: (c4694) or (c3875) or (c3870) or (c3365) or (c2219)

11. RXN-15121
   (2Z)-2-aminobut-2-enoate => 2-iminobutanoate  (cytosol)

12. RXN-15123
   2-iminobutanoate + H2O + H+ => ammonium + 2-oxobutanoate  (cytosol)

13. 2-aceto-2-hydroxy-butyrate synthase
   2-oxobutanoate + pyruvate + H+ => CO2 + (S)-2-aceto-2-hydroxybutanoate  (cytosol)
   Genes: (c0095) or (c4690) or (c0096) or (c4691) or (c4596) or (c4595)

14. Ketol-acid reductoisomerase
   NADPH + (S)-2-aceto-2-hydroxybutanoate + H+ => NADP+ + (R)-2,3-dihydroxy-3-methylpentanoate  (cytosol)
   Genes: c4696

15. 2,3-Dihydroxy-3-methylvalerate dehydratase
   (R)-2,3-dihydroxy-3-methylpentanoate => (3S)-3-methyl-2-oxopentanoate + H2O  (cytosol)
   Genes: c4693

16. 3-isopropylmalate dehydratase
   (2R,3S)-3-isopropylmalate <=> 2-isopropylmaleate + H2O  (cytosol)
   Genes: (c0087) or (c0089)